Terpenoid backbone biosynthesis in Chlamydomonas reinhardtii
Subsystem of Model Exported from COBRA Toolbox (arendma/COMMIT), a genome-scale metabolic model of Chlamydomonas reinhardtii. It holds 5 reactions and 2 genes.

- trans,trans-Farnesyl diphosphate + Isopentenyl diphosphate -> Diphosphate + trans,trans,cis-Geranylgeranyl diphosphate in the cytosol. trans,trans,cis-geranylgeranyl diphosphate synthase, encoded by Cre17.g738250.t1.1.
- 7 Isopentenyl diphosphate + trans,trans,cis-Geranylgeranyl diphosphate -> Dehydrodolichol diphosphate + 7 Diphosphate in the cytosol. dehydrodolichol diphosphate synthase, no gene assigned.
- Dehydrodolichol diphosphate + 2 NADH -> Dolichyl diphosphate + 2 NAD+ in the cytosol. dehydrodolichol diphosphate saturase, no gene assigned.
- Geranylgeranyl diphosphate + 5 Isopentenyl diphosphate -> 5 Diphosphate + Solanesyl pyrophosphate in the chloroplast. geranylgeranyl-diphosphate:isopentenyl-diphosphate transtransferase (adding 5 isopentenyl units), encoded by Cre13.g565650.t1.2.
- Geranyl diphosphate + 7 Isopentenyl diphosphate -> 7 Diphosphate + Solanesyl pyrophosphate in the chloroplast. (E)-octaprenyl-diphosphate:isopentenyl-diphosphate octaprenyltranstransferase, encoded by Cre13.g565650.t1.2.